Fructose and mannose metabolism in Homo sapiens
Subsystem of blankName (saracardoso/Metabolic_Models), a genome-scale metabolic model of Homo sapiens. It holds 17 reactions and 27 genes.

- ATP + glyceraldehyde => ADP + GAP + H+ in the cytosol. MAR00454 (EC 2.7.1.28), no gene assigned. PMID 12125098. Closed in the default model.
- D-glucitol + NAD+ <=> fructose + H+ + NADH in the cytosol. MAR04315 (EC 1.1.1.14), encoded by SORD.
- ATP + fructose => ADP + fructose-6-phosphate + H+ in the cytosol. MAR04319 (EC 2.7.1.1), encoded by HKDC1 or HK1 or HK2 or HK3. PMID 16906315, 7061426, 7150652, 8717435. Closed in the default model.
- ATP + fructose-6-phosphate => ADP + fructose-2,6-bisphosphate + H+ in the cytosol. MAR04297 (EC 2.7.1.105), encoded by PFKFB4 or PFKFB2 or PFKFB1 or PFKFB3. PMID 7506254, 7688733. Closed in the default model.
- fructose-2,6-bisphosphate + H2O => fructose-6-phosphate + Pi in the cytosol. MAR04706 (EC 3.1.3.46, 3.1.3.11), encoded by TIGAR or DLX4 or PFKFB4 or PFKFB2 or PFKFB1 or PFKFB3. PMID 11245921, 12379646, 15170386, 15581487, 16316985, 2837207. Closed in the default model.
- fructose-6-phosphate <=> mannose-6-phosphate in the cytosol. MAR04383 (EC 5.3.1.8), encoded by MPI. PMID 10571009, 12231825, 15033941, 2085314, 7702210, 8381960.
- mannose-6-phosphate => mannose-1-phosphate in the cytosol. MAR04385 (EC 5.4.2.8), encoded by POLR3H or PMM1 or PMM2. PMID 10593562, 12889654, 15361947.
- GDP + H+ + mannose-1-phosphate => GDP-mannose + Pi in the cytosol. MAR04386 (EC 2.7.7.22, 2.7.7.13), encoded by GMPPA or RNF123 or GMPPB or AMIGO3. PMID 13876695.
- GDP-mannose => GDP-4-dehydro-6-deoxy-D-mannose + H2O in the cytosol. MAR04399 (EC 4.2.1.47), encoded by GMDS. PMID 9893952.
- GDP-4-dehydro-6-deoxy-D-mannose + H+ + NADH => GDP-L-fucose + NAD+ in the cytosol. MAR04400 (EC 1.1.1.271), encoded by GFUS. PMID 10410995, 2428310, 9603974.
- GDP-L-fucose + PPi <=> GTP + H+ + L-fucose-1-phosphate in the cytosol. MAR04401 (EC 2.7.7.30), encoded by TNNI3K or FPGT or FPGT-TNNI3K. PMID 5646162, 6251080.
- 6-deoxy-L-galactose + ATP <=> ADP + H+ + L-fucose-1-phosphate in the cytosol. MAR04402 (EC 2.7.1.52), encoded by FCSK. PMID 12056818, 12413479.
- GDP-4-dehydro-6-deoxy-D-mannose + H+ + NADPH => GDP-L-fucose + NADP+ in the cytosol. MAR08768 (EC 1.1.1.271), encoded by GFUS.
- GTP + H+ + mannose-1-phosphate => GDP-mannose + PPi in the cytosol. MAR04387 (EC 2.7.7.13), encoded by GMPPA or GMPPB or AMIGO3. PMID 10025667, 8549746, 9451026.
- D-glucitol + NADP+ <=> glucose + H+ + NADPH in the cytosol. MAR04316 (EC 1.1.1.21), encoded by AKR1B1 or AKR1B10.
- ATP + mannose => ADP + H+ + mannose-6-phosphate in the cytosol. MAR04490 (EC 2.7.1.1), encoded by HKDC1 or HK1 or HK2 or HK3. PMID 16906315, 7061426, 7150652, 8717435.
- D-glucitol + NAD+ => glucose + H+ + NADH in the cytosol. Aldehyde Reductase (EC 1.1.1.21), no gene assigned. PMID 9537432. Closed in the default model.

Genes: PFKFB4, PFKFB2, PFKFB1, PFKFB3, SORD, AKR1B1, AKR1B10, HKDC1, HK1, HK2, HK3, MPI, POLR3H, PMM1, PMM2, GMPPA, RNF123, GMPPB, AMIGO3, GMDS, GFUS, TNNI3K, FPGT, FPGT-TNNI3K, FCSK, TIGAR, DLX4